One subsystem of Path2Models BMID000000141084, a genome-scale metabolic model of Stackebrandtia nassauensis (strain DSM 44728 / NRRL B-16338 / NBRC 102104 / LLR-40K-21): 1 reaction and 1 gene.
The model assigns no subsystems; reactions are grouped by the KEGG pathway of their KEGG reaction, so a group may be only a fragment of its pathway. Arrows are two-way because the pipeline did not curate directions.

1. S-Adenosyl-L-methionine:caffeoyl-CoA 3-O-methyltransferase, EC 2.1.1.104
   H(+) + S-adenosyl-L-homocysteine + feruloyl-CoA <=> S-adenosyl-L-methionine + caffeoyl-CoA  (intracellular)
   Genes: Snas_1093

Subsystem: Flavonoid biosynthesis